Pathway: Arginine and proline metabolism - Thermoanaerobacter sp. RKWS2
KEGG pathway thez00330
Organism: Thermoanaerobacter sp. RKWS2 (Prokaryotes > Bacteria > Clostridia > Thermoanaerobacter)
Derived from the reference map by orthology, which does not show that the pathway is active here.
Only part of this genome's gene assignments is listed here.
Class: Metabolism > Amino acid metabolism

[Proline biosynthesis, glutamate => proline (module M00015, complete in this genome)]
1) L-Glutamate => L-Glutamyl 5-phosphate. ATP + L-Glutamate <=> ADP + L-Glutamyl 5-phosphate (R00239, EC 2.7.2.11). Catalysed by glutamate 5-kinase: proB (OEI98_001280).
2) L-Glutamyl 5-phosphate => L-Glutamate 5-semialdehyde. Reaction R03313.
3) L-Glutamate 5-semialdehyde <=> (S)-1-Pyrroline-5-carboxylate. L-Glutamate 5-semialdehyde <=> (S)-1-Pyrroline-5-carboxylate + H2O (R03314). Non-enzymatic.
4) (S)-1-Pyrroline-5-carboxylate <=> L-Proline. L-Proline + NADP+ <=> (S)-1-Pyrroline-5-carboxylate + NADPH + H+ (R01251, EC 1.5.1.2). Catalysed by pyrroline-5-carboxylate reductase: proC (OEI98_001369).

[Polyamine biosynthesis, arginine => agmatine => putrescine => spermidine (module M00133, partly present)]
1) L-Arginine => Agmatine. Reaction R00566.
2) Agmatine => Putrescine. Reaction R01157.
3) New starting compound: S-Adenosyl-L-methionine => S-Adenosylmethioninamine. S-Adenosyl-L-methionine + H+ <=> S-Adenosylmethioninamine + CO2 (R00178, EC 4.1.1.50). Catalysed by S-adenosylmethionine decarboxylase: speD (OEI98_001361).
4) S-Adenosylmethioninamine + Putrescine => Spermidine. S-Adenosylmethioninamine + Putrescine <=> 5'-Methylthioadenosine + Spermidine (R01920, EC 2.5.1.16). Catalysed by spermidine synthase: speE (OEI98_001339).

[Further reactions]
- (S)-1-Pyrroline-5-carboxylate <=> L-Proline. L-Proline + NAD+ <=> (S)-1-Pyrroline-5-carboxylate + NADH + H+ (R01248, EC 1.5.1.2). Catalysed by pyrroline-5-carboxylate reductase: proC.
- 4-Guanidinobutanamide => 4-Guanidinobutanoate. 4-Guanidinobutanamide + H2O <=> 4-Guanidinobutanoate + Ammonia (R03180, EC 3.5.1.4). Catalysed by amidase: OEI98_002202.
- L-1-Pyrroline-3-hydroxy-5-carboxylate => Hydroxyproline. Hydroxyproline + NAD+ <=> L-1-Pyrroline-3-hydroxy-5-carboxylate + NADH + H+ (R03291, EC 1.5.1.2). Catalysed by pyrroline-5-carboxylate reductase: proC.
- L-1-Pyrroline-3-hydroxy-5-carboxylate => Hydroxyproline. Hydroxyproline + NADP+ <=> L-1-Pyrroline-3-hydroxy-5-carboxylate + NADPH + H+ (R03293, EC 1.5.1.2). Catalysed by pyrroline-5-carboxylate reductase: proC.
- D-Proline => 5-Aminopentanoate. 5-Aminopentanoate <=> D-Proline (R02825, EC 1.4.1.12). Catalysed by 2,4-diaminopentanoate dehydrogenase: ord (OEI98_001235).

[Modules complete in this genome]
- Proline biosynthesis, glutamate => proline (M00015)
